A KEGG organism pathway
Organism: Burkholderia pseudomallei HBPUB10134a (Prokaryotes > Bacteria > Betaproteobacteria > Burkholderia)
Projected from a reference pathway through KEGG orthologs, so not all of it need apply to this organism.

Reaction sequence 1:
Step 1: Choline => Betaine aldehyde. Choline + Acceptor <=> Betaine aldehyde + Reduced acceptor (R01025, EC 1.1.99.1). Catalysed by choline dehydrogenase: betA (DR55_3924).
Step 2: Betaine aldehyde => Betaine. Betaine aldehyde + NAD+ + H2O <=> Betaine + NADH + 2 H+ (R02565, EC 1.2.1.8). Catalysed by betaine-aldehyde dehydrogenase: betB (DR55_3925). Alternatively: Betaine aldehyde + NADP+ + H2O <=> Betaine + NADPH + 2 H+ (R02566, EC 1.2.1.8). Catalysed by betaine-aldehyde dehydrogenase: betB.

Reaction sequence 2 (genes listed for only part of it):
Step 1: Tetrahydrofolate <=> 5,10-Methylenetetrahydrofolate. 5,10-Methylenetetrahydrofolate + Glycine + H2O <=> Tetrahydrofolate + L-Serine (R00945, EC 2.1.2.1). Catalysed by glycine hydroxymethyltransferase: DR55_1760, glyA2 (DR55_4804).
Step 2: 5,10-Methylenetetrahydrofolate <=> 5,10-Methenyltetrahydrofolate. 5,10-Methylenetetrahydrofolate + NADP+ <=> 5,10-Methenyltetrahydrofolate + NADPH (R01220, EC 1.5.1.5). Catalysed by methylenetetrahydrofolate dehydrogenase (NADP+) / methenyltetrahydrofolate cyclohydrolase: DR55_2217.
Step 3: 5,10-Methenyltetrahydrofolate <=> 10-Formyltetrahydrofolate. 5,10-Methenyltetrahydrofolate + H2O <=> 10-Formyltetrahydrofolate + H+ (R01655, EC 3.5.4.9). Catalysed by methylenetetrahydrofolate dehydrogenase (NADP+) / methenyltetrahydrofolate cyclohydrolase: DR55_2217.
Step 4: 10-Formyltetrahydrofolate <=> Tetrahydrofolate. Reaction R00943. No gene is listed for this step.

Reaction sequence 3 (genes listed for only part of it):
Step 1: L-Methionine => S-Adenosyl-L-methionine. Orthophosphate + Diphosphate + S-Adenosyl-L-methionine <=> ATP + L-Methionine + H2O (R00177, EC 2.5.1.6). Catalysed by S-adenosylmethionine synthetase: metK (DR55_878).
Step 2: S-Adenosyl-L-methionine => S-Adenosyl-L-homocysteine. S-Adenosyl-L-methionine + DNA cytosine <=> S-Adenosyl-L-homocysteine + 5-Methylcytosine in DNA (R04858, EC 2.1.1.37). Catalysed by DNA (cytosine-5)-methyltransferase 1: DR55_525.
Step 3: S-Adenosyl-L-homocysteine => L-Homocysteine. S-Adenosyl-L-homocysteine + H2O <=> Adenosine + L-Homocysteine (R00192, EC 3.13.2.1). Catalysed by adenosylhomocysteinase: ahcY (DR55_1211).
Step 4: L-Serine + L-Homocysteine => L-Cystathionine. Reaction R01290. No gene is listed for this step.

Further reactions:
5-Methyltetrahydrofolate <=> Tetrahydrofolate. 5-Methyltetrahydrofolate + L-Homocysteine <=> Tetrahydrofolate + L-Methionine (R00946, EC 2.1.1.13). Catalysed by 5-methyltetrahydrofolate--homocysteine methyltransferase: DR55_699, metH (DR55_700).
Tetrahydrofolate <=> 5,10-Methylenetetrahydrofolate. [Protein]-S8-aminomethyldihydrolipoyllysine + Tetrahydrofolate <=> Dihydrolipoylprotein + 5,10-Methylenetetrahydrofolate + Ammonia (R04125, EC 2.1.2.10). Catalysed by glycine cleavage system T protein (aminomethyltransferase): gcvT (DR55_1145).
5,10-Methylenetetrahydrofolate <=> Dihydrofolate. dUMP + 5,10-Methylenetetrahydrofolate <=> Dihydrofolate + dTMP (R02101, EC 2.1.1.45). Catalysed by thymidylate synthase: thyA (DR55_2040), DR55_4221.
Dihydrofolate <=> Tetrahydrofolate. Tetrahydrofolate + NAD+ <=> Dihydrofolate + NADH + H+ (R00936, EC 1.5.1.3). Catalysed by dihydrofolate reductase: DR55_2034.
Dihydrofolate <=> Tetrahydrofolate. Tetrahydrofolate + NADP+ <=> Dihydrofolate + NADPH + H+ (R00939, EC 1.5.1.3). Catalysed by dihydrofolate reductase: DR55_2034.
5,10-Methylenetetrahydrofolate => 5-Methyltetrahydrofolate. 5-Methyltetrahydrofolate + NAD+ <=> 5,10-Methylenetetrahydrofolate + NADH + H+ (R07168, EC 1.5.1.54). Catalysed by methylenetetrahydrofolate reductase (NADH): metF (DR55_1213).
5,10-Methenyltetrahydrofolate => Folinic acid. Folinic acid <=> 5,10-Methenyltetrahydrofolate + H2O (R02300, EC 2.1.2.10). Catalysed by glycine cleavage system T protein (aminomethyltransferase): gcvT.
Folinic acid => 5,10-Methenyltetrahydrofolate. ATP + Folinic acid + H+ <=> ADP + Orthophosphate + 5,10-Methenyltetrahydrofolate (R02301, EC 6.3.3.2). Catalysed by 5-formyltetrahydrofolate cyclo-ligase: DR55_828.
5,10-Methenyltetrahydrofolate => Tetrahydrofolate. 5'-Phosphoribosylglycinamide + 5,10-Methenyltetrahydrofolate + H2O <=> 5'-Phosphoribosyl-N-formylglycinamide + Tetrahydrofolate (R04326, EC 2.1.2.2). Catalysed by phosphoribosylglycinamide formyltransferase 1: purN (DR55_209).
10-Formyltetrahydrofolate => Tetrahydrofolate. 10-Formyltetrahydrofolate + H2O <=> Formate + Tetrahydrofolate (R00944, EC 3.5.1.10). Catalysed by formyltetrahydrofolate deformylase: purU (DR55_4793), purU (DR55_534).
10-Formyltetrahydrofolate <=> Tetrahydrofolate. 10-Formyltetrahydrofolate + 5'-Phosphoribosylglycinamide <=> Tetrahydrofolate + 5'-Phosphoribosyl-N-formylglycinamide (R04325, EC 2.1.2.2). Catalysed by phosphoribosylglycinamide formyltransferase 1: purN.
10-Formyltetrahydrofolate <=> Tetrahydrofolate. 10-Formyltetrahydrofolate + 1-(5'-Phosphoribosyl)-5-amino-4-imidazolecarboxamide <=> Tetrahydrofolate + 1-(5'-Phosphoribosyl)-5-formamido-4-imidazolecarboxamide (R04560, EC 2.1.2.3). Catalysed by phosphoribosylaminoimidazolecarboxamide formyltransferase / IMP cyclohydrolase: purH (DR55_1621).
Folate => Tetrahydrofolate. Tetrahydrofolate + 2 NAD+ <=> Folate + 2 NADH + 2 H+ (R00937, EC 1.5.1.3). Catalysed by dihydrofolate reductase: DR55_2034.
Folate => Tetrahydrofolate. Tetrahydrofolate + 2 NADP+ <=> Folate + 2 NADPH + 2 H+ (R00940, EC 1.5.1.3). Catalysed by dihydrofolate reductase: DR55_2034.
Folate <=> Dihydrofolate. Dihydrofolate + NAD+ <=> Folate + NADH + H+ (R02235, EC 1.5.1.3). Catalysed by dihydrofolate reductase: DR55_2034.
Folate <=> Dihydrofolate. Dihydrofolate + NADP+ <=> Folate + NADPH + H+ (R02236, EC 1.5.1.3). Catalysed by dihydrofolate reductase: DR55_2034.

Other genes on the map:
gcvP (DR55_1143): glycine dehydrogenase [K00281; EC 1.4.4.2]
lpdA (DR55_2222): dihydrolipoyl dehydrogenase [K00382; EC 1.8.1.4]
lpdA (DR55_3015): dihydrolipoyl dehydrogenase [K00382; EC 1.8.1.4]
lpdA (DR55_5460): dihydrolipoyl dehydrogenase [K00382; EC 1.8.1.4]
gcvH (DR55_1144): glycine cleavage system H protein [K02437]

Name of this pathway: One carbon pool by folate - Burkholderia pseudomallei HBPUB10134a
KEGG pathway bpsh00670
Class: Metabolism > Metabolism of cofactors and vitamins

Modules complete in this genome:
Tetrahydrofolate biosynthesis, GTP => THF (M00126)
Betaine biosynthesis, choline => betaine (M00555)
Glycine cleavage system (M00621)
